# Cardiolipin Biosynthesis CL(16:1(9Z)/20:2(11Z,14Z)/20:3(11Z,14Z,17Z)/16:0) (SMP0285017)

Organism: Mus musculus
Category: Metabolite Pathway / Metabolic

## Description
Cardiolipin (CL) is an important component of the inner mitochondrial membrane where it constitutes about 20% of the total lipid composition. It is essential for the optimal function of numerous enzymes that are involved in mitochondrial energy metabolism (Wikipedia). Cardiolipin biosynthesis occurs mainly in the mitochondria, but there also exists an alternative synthesis route for CDP-diacylglycerol that takes place in the endoplasmic reticulum. This second route may supplement this pathway. All membrane-localized enzymes are coloured dark green in the image. First, dihydroxyacetone phosphate (or glycerone phosphate) from glycolysis is used by the cytosolic enzyme glycerol-3-phosphate dehydrogenase [NAD(+)] to synthesize sn-glycerol 3-phosphate. Second, the mitochondrial outer membrane enzyme glycerol-3-phosphate acyltransferase esterifies an acyl-group to the sn-1 position of sn-glycerol 3-phosphate to form 1-acyl-sn-glycerol 3-phosphate (lysophosphatidic acid or LPA). Third, the enzyme 1-acyl-sn-glycerol-3-phosphate acyltransferase converts LPA into phosphatidic acid (PA or 1,2-diacyl-sn-glycerol 3-phosphate) by esterifying an acyl-group to the sn-2 position of the glycerol backbone. PA is then transferred to the inner mitochondrial membrane to continue cardiolipin synthesis. Fourth, magnesium-dependent phosphatidate cytidylyltransferase catalyzes the conversion of PA into CDP-diacylglycerol. Fifth, CDP-diacylglycerol--glycerol-3-phosphate 3-phosphatidyltransferase synthesizes phosphatidylglycerophosphate (PGP). Sixth, phosphatidylglycerophosphatase and protein-tyrosine phosphatase dephosphorylates PGP to form phosphatidylglycerol (PG). Last, cardiolipin synthase catalyzes the synthesis of cardiolipin by transferring a phosphatidyl group from a second CDP-diacylglycerol to PG. It requires a divalent metal cation cofactor.

## Reactions among these elements
1. Dihydroxyacetone phosphate + NADH => Glycerol 3-phosphate + NAD; catalyst: Glycerol-3-phosphate dehydrogenase [NAD(+)], cytoplasmic (Gpd1)
2. LysoPA(16:1(9Z)/0:0) + Eicosadienoyl-CoA => Coenzyme A + PA(16:1(9Z)/20:2(11Z,14Z)); catalyst: 1-Acyl-sn-glycerol-3-phosphate acyltransferase epsilon

## Proteins
Glycerol-3-phosphate dehydrogenase [NAD(+)], cytoplasmic (Gpd1, P13707); Glycerol-3-phosphate dehydrogenase [NAD(+)], cytoplasmic (Gpd1, Q5DTS5); 1-Acyl-sn-glycerol-3-phosphate acyltransferase epsilon (Agpat5, Q9D1E8); 1-acyl-sn-glycerol-3-phosphate acyltransferase epsilon (Agpat5, Q8CGN6); Phosphatidate cytidylyltransferase 2 (Cds2, Q99L43); Phosphatidate cytidylyltransferase 2 (Cds2, Q6NSU1); CDP-diacylglycerol--glycerol-3-phosphate 3-phosphatidyltransferase, mitochondrial (Pgs1, Q8BHF7); CDP-diacylglycerol--glycerol-3-phosphate 3-phosphatidyltransferase, mitochondrial (Pgs1, Q8R4R7); Phosphatidylglycerophosphatase and protein-tyrosine phosphatase 1 (Ptpmt1, Q66GT5); Phosphatidylglycerophosphatase and protein-tyrosine phosphatase 1 (Ptpmt1, Q9D622); Glycerol-3-phosphate acyltransferase; Cardiolipin synthase

## Genes in the diagram
Gpam, Crls1

## Metabolites
Coenzyme A; Cytidine monophosphate; Cytidine triphosphate; Dihydroxyacetone phosphate; Eicosadienoyl-CoA; Glycerol 3-phosphate; Hydrogen Ion; LysoPA(16:1(9Z)/0:0); NAD; NADH; PA(16:1(9Z)/20:2(11Z,14Z)); PG(16:0/16:0); Phosphate; Pyrophosphate; Water

## References
PMID 3027100, PMID 3755721, PMID 3015943, PMID 1721057, PMID 16682971, PMID 16141072